BL7 (wtscott31/megasphaera-mjr8396c-gem): 4-aminobutanoate degradation V
Organism: an organism or community that the file does not name
16 reactions and 19 genes.

1. lactoyl-CoA:propanoate CoA-transferase, EC 2.8.3.1
   Propionate + Lactoyl-CoA <-> H+ + L-Lactate + Propionyl-CoA  (cytosol)
   Genes: (APHX01000004_1_60 or APHX01000022_1_62 or APHX01000039_1_10 or APHX01000053_1_12 or APHX01000126_1_5) and APHX01000039_1_11

2. Acetyl-CoA:propanoate CoA-transferase, EC 2.8.3.1
   Acetyl-CoA + Propionate <-> Acetate + Propionyl-CoA  (cytosol)
   Genes: (APHX01000004_1_60 or APHX01000022_1_62 or APHX01000039_1_10 or APHX01000053_1_12 or APHX01000126_1_5) and APHX01000039_1_11

3. Butanoyl-CoA:acetate CoA-transferase, EC 2.8.3.1, 2.8.3.8
   Acetate + Butyryl-CoA <-> Acetyl-CoA + Butyrate  (cytosol)
   Genes: (APHX01000004_1_60 or APHX01000022_1_62 or APHX01000039_1_10 or APHX01000053_1_12 or APHX01000126_1_5) and APHX01000039_1_11

4. Acetoacetyl-CoA:acetate CoA-transferase, EC 2.8.3.1, 2.8.3.8
   Acetoacetyl-CoA + Acetate <-> Acetyl-CoA + Acetoacetate  (cytosol)
   Genes: (APHX01000004_1_60 or APHX01000039_1_10 or APHX01000053_1_12 or APHX01000126_1_5) and APHX01000039_1_11

5. acetyl-CoA: 4-hydroxybutanoate CoA transferase, EC 2.8.3.-
   Acetyl-CoA + 4-Hydroxybutanoate -> Acetate + 4-Hydroxybutyryl-CoA  (cytosol)
   Genes: APHX01000001_1_49 or APHX01000035_1_19 or APHX01000035_1_4 or APHX01000051_1_3

6. rxn03798, EC 2.8.3.1
   Acetate + Lactoyl-CoA <-> H+ + L-Lactate + Acetyl-CoA  (cytosol)
   Genes: (APHX01000004_1_60 or APHX01000022_1_62 or APHX01000039_1_10 or APHX01000053_1_12 or APHX01000126_1_5) and APHX01000039_1_11

7. 3-hydroxy-5-oxohexanoyl-CoA:acetate CoA-transferase, EC 2.8.3.1, 2.8.3.8
   H+ + Acetyl-CoA + 3-Hydroxy-5-oxohexanoate <-> Acetate + 3-Hydroxy-5-oxohexanoyl-CoA  (cytosol)
   Genes: (APHX01000004_1_60 or APHX01000022_1_62 or APHX01000039_1_10 or APHX01000053_1_12 or APHX01000126_1_5) and APHX01000039_1_11

8. Acyl-CoA:acetate CoA-transferase, EC 2.8.3.1, 2.8.3.8
   Acetate + Acyl-CoA -> H+ + Acetyl-CoA + Alkanate  (cytosol)
   Genes: (APHX01000004_1_60 or APHX01000022_1_62 or APHX01000039_1_10 or APHX01000053_1_12 or APHX01000126_1_5) and APHX01000039_1_11

9. Acetyl-CoA:hexanoate-CoA transferase, EC 2.8.3.1, 2.8.3.8
   Acetyl-CoA + Hexanoate <-> Acetate + Hexanoyl-CoA  (cytosol)
   Genes: (APHX01000004_1_60 or APHX01000022_1_62 or APHX01000039_1_10 or APHX01000053_1_12 or APHX01000126_1_5) and APHX01000039_1_11

10. 4-hydroxybutanoyl-CoA hydro-lyase, EC 4.2.1.120
   4-Hydroxybutyryl-CoA -> H2O + 3-Butenoyl-CoA  (cytosol)
   Genes: APHX01000001_1_50

11. 4-hydroxybutanoyl-CoA dehydratase, EC 4.2.1.120
   4-Hydroxybutyryl-CoA -> H2O + Crotonyl-CoA  (cytosol)
   Genes: APHX01000001_1_50

12. Butyryl-CoA dehydrogenase (Etf complex), EC 1.3.1.109
   2 NADH + Crotonyl-CoA + 2 Oxidizedferredoxin -> 2 NAD + Butyryl-CoA + 2 Reducedferredoxin  (cytosol)
   Genes: APHX01000038_1_34 and APHX01000038_1_32 and APHX01000038_1_33

13. 4-Hydroxybutanoate:NAD+ oxidoreductase, EC 1.1.1.61
   NAD + 4-Hydroxybutanoate <-> H+ + NADH + 4-Oxobutanoate  (cytosol)
   Genes: APHX01000001_1_42

14. 4-Aminobutanoate:2-oxoglutarate aminotransferase, EC 2.6.1.19
   2-Oxoglutarate + GABA <-> L-Glutamate + 4-Oxobutanoate  (cytosol)
   Genes: APHX01000042_1_31

15. L-Glutamate:NAD+ oxidoreductase (deaminating), EC 1.4.1.2
   H2O + L-Glutamate + NAD <-> H+ + NH3 + 2-Oxoglutarate + NADH  (cytosol)
   Genes: APHX01000007_1_6 or APHX01000018_1_57

16. beta-alanine:2-oxoglutarate aminotransferase, EC 2.6.1.120
   2-Oxoglutarate + beta-Alanine <-> L-Glutamate + 3-Oxopropanoate  (cytosol)
   Genes: APHX01000042_1_31 or APHX01000052_1_11